One subsystem of iRC1080 (opencobra/m_model_collection), a genome-scale metabolic model of an organism or community that the file does not name: 15 reactions and 15 genes.
The model file names no subsystems; reactions are grouped by the subsystem or pathway that their identifiers have in BiGG, VMH, KEGG or MetaCyc, so a group may be only a fragment of its pathway.

reaction | equation | compartment | EC | gene rule | PMID
3-deoxy-7-phosphoheptulonate synthase | Phosphoenolpyruvate + H2O + D-Erythrose 4-phosphate -> Phosphate + 2-Dehydro-3-deoxy-D-arabino-heptonate 7-phosphate | chloroplast | 2.5.1.54 | CRv4_Au5.s17.g7580.t1 | -
3-deydroquinate dehydratase | 3-Dehydroquinate <-> H2O + 3-Dehydroshikimate | chloroplast | 4.2.1.10 | CRv4_Au5.s8.g15066.t1 | -
Shikimate dehydrogenase | H+ + NADPH + 3-Dehydroshikimate <-> Shikimate + NADP+ | chloroplast | 1.1.1.25, 1.1.1.282 | CRv4_Au5.s8.g15066.t1 | -
Shikimate kinase | Shikimate + ATP -> Shikimate 5-phosphate + H+ + ADP | chloroplast | 2.7.1.71 | CRv4_Au5.s10.g373.t1 or CRv4_Au5.s16.g6257.t1 | -
3-phosphoshikimate 1-carboxyvinyltransferase | Shikimate 5-phosphate + Phosphoenolpyruvate <-> 5-O-(1-Carboxyvinyl)-3-phosphoshikimate + Phosphate | chloroplast | 2.5.1.19 | CRv4_Au5.s3.g10772.t1 | -
Chorismate synthase | 5-O-(1-Carboxyvinyl)-3-phosphoshikimate -> Phosphate + chorismate | chloroplast | 4.2.3.5 | CRv4_Au5.s1.g2164.t1 | -
Anthrnailate synthase | L-Glutamine + chorismate -> H+ + Anthranilate + L-Glutamate + Pyruvate | chloroplast | 4.1.3.27 | CRv4_Au5.s14.g5467.t1 | -
N-(5-Phospho-D-ribosyl)anthranilate:pyrophosphate phosphoribosyl-transferase | 5-Phospho-alpha-D-ribose 1-diphosphate + Anthranilate -> H+ + N-(5-Phospho-D-ribosyl)anthranilate + Diphosphate | chloroplast | 2.4.2.18 | CRv4_Au5.s10.g233.t1 | -
phosphoribosylanthranilate isomerase | N-(5-Phospho-D-ribosyl)anthranilate <-> 1-(2-Carboxyphenylamino)-1-deoxy-D-ribulose 5-phosphate | chloroplast | 5.3.1.24 | CRv4_Au5.s12.g3447.t1 | -
L-Phenylalanine:2-oxoglutarate aminotransferase, chloroplast | L-Glutamate + Phenylpyruvate <-> 2-Oxoglutarate + L-Phenylalanine | chloroplast | 2.6.1.1, 2.6.1.5, 2.6.1.57 | CRv4_Au5.s1.g2264.t1 or CRv4_Au5.s2.g8757.t1 or CRv4_Au5.s2.g9246.t1 | -
tyrosine transaminase, chloroplast | L-Glutamate + 3-(4-Hydroxyphenyl)pyruvate <-> 2-Oxoglutarate + L-Tyrosine | chloroplast | 2.6.1.1, 2.6.1.5, 2.6.1.57 | CRv4_Au5.s1.g2264.t1 or CRv4_Au5.s2.g8757.t1 or CRv4_Au5.s2.g9246.t1 | -
Chorismate mutase | chorismate <-> Prephenate | chloroplast | 5.4.99.5 | CRv4_Au5.s3.g10259.t1 | -
D-glyceraldehyde-3-phosphate lyase | C'-(3-Indolyl)-glycerol 3-phosphate -> Indole + D-glyceraldehyde 3-phosphate | chloroplast | 4.1.2.8, 4.2.1.20 | CRv4_Au5.s12.g3638.t1 and CRv4_Au5.s3.g10384.t1 | -
L-serine hydro-lyase (adding indole; L-tryptophan-forming), chloroplast | L-Serine + Indole -> H2O + L-Tryptophan | chloroplast | 4.2.1.122, 4.2.1.20 | CRv4_Au5.s12.g3638.t1 and CRv4_Au5.s3.g10384.t1 | -
L-serine hydrolyase | C'-(3-Indolyl)-glycerol 3-phosphate + L-Serine -> H2O + D-glyceraldehyde 3-phosphate + L-Tryptophan | chloroplast | 4.2.1.20 | CRv4_Au5.s12.g3638.t1 and CRv4_Au5.s3.g10384.t1 | -

Genes: CRv4_Au5.s10.g233.t1, CRv4_Au5.s14.g5467.t1, CRv4_Au5.s3.g10259.t1, CRv4_Au5.s1.g2164.t1, CRv4_Au5.s17.g7580.t1, CRv4_Au5.s8.g15066.t1, CRv4_Au5.s12.g3638.t1, CRv4_Au5.s3.g10384.t1, CRv4_Au5.s1.g2264.t1, CRv4_Au5.s2.g8757.t1, CRv4_Au5.s2.g9246.t1, CRv4_Au5.s12.g3447.t1, CRv4_Au5.s3.g10772.t1, CRv4_Au5.s10.g373.t1, CRv4_Au5.s16.g6257.t1

Subsystem: Phenylalanine, tyrosine and tryptophan biosynthesis